One subsystem of KBase model GCF_000243115.2, a genome-scale metabolic model of Niabella soli DSM 19437: 21 reactions and 30 genes.
The model file names no subsystems; reactions are grouped by the subsystem or pathway that their identifiers have in BiGG, VMH, KEGG or MetaCyc, so a group may be only a fragment of its pathway.

1. ATP:oxaloacetate carboxy-lyase (transphosphorylating;phosphoenolpyruvate-forming), EC 4.1.1.49
   ATP + Oxaloacetate => ADP + CO2 + Phosphoenolpyruvate  (cytosol)
   Genes: NIASO_RS07225

2. ATP:pyruvate 2-O-phosphotransferase, EC 2.7.1.40
   ATP + Pyruvate <=> ADP + Phosphoenolpyruvate + H+  (cytosol)
   Genes: NIASO_RS04900

3. 2-phospho-D-glycerate hydro-lyase (phosphoenolpyruvate-forming), EC 4.2.1.11
   2-Phospho-D-glycerate <=> H2O + Phosphoenolpyruvate  (cytosol)
   Genes: NIASO_RS10600

4. D-Glyceraldehyde-3-phosphate:NAD+ oxidoreductase(phosphorylating), EC 1.2.1.12, 1.2.1.59
   NAD + Phosphate + Glyceraldehyde3-phosphate <=> NADH + H+ + 1,3-Bisphospho-D-glycerate  (cytosol)
   Genes: NIASO_RS09515

5. ATP:3-phospho-D-glycerate 1-phosphotransferase, EC 2.7.2.3
   ATP + 3-Phosphoglycerate <=> ADP + 1,3-Bisphospho-D-glycerate  (cytosol)
   Genes: NIASO_RS09510

6. 3-Phospho-D-glyceroyl phosphate phosphohydrolase, EC 3.6.1.7
   H2O + 1,3-Bisphospho-D-glycerate => Phosphate + H+ + 3-Phosphoglycerate  (cytosol)
   Genes: NIASO_RS03715

7. 2-Phospho-D-glycerate 2,3-phosphomutase, EC 5.4.2.1, 5.4.2.11, 5.4.2.12
   2-Phospho-D-glycerate <=> 3-Phosphoglycerate  (cytosol)
   Genes: NIASO_RS17945

8. (S)-Lactate:NAD+ oxidoreductase, EC 1.1.1.27
   NAD + L-Lactate <=> NADH + Pyruvate + H+  (cytosol)
   Genes: NIASO_RS18720

9. pyruvate:thiamin diphosphate acetaldehydetransferase (decarboxylating), EC 1.2.4.1, 2.2.1.6, 4.1.1.1
   Pyruvate + TPP + H+ => CO2 + 2-Hydroxyethyl-ThPP  (cytosol)
   Genes: (NIASO_RS18050 and NIASO_RS18040) or (NIASO_RS04355 and NIASO_RS04150)

10. 2-(alpha-Hydroxyethyl)thiamine diphosphate:lipoamide, EC 1.2.4.1
   Lipoamide + 2-Hydroxyethyl-ThPP <=> TPP + S-Acetyldihydrolipoamide  (cytosol)
   Genes: NIASO_RS04355 and NIASO_RS04150

11. acetyl-CoA:enzyme N6-(dihydrolipoyl)lysine S-acetyltransferase, EC 2.3.1.12
   Acetyl-CoA + Dihydrolipoamide <=> CoA + S-Acetyldihydrolipoamide  (cytosol)
   Genes: NIASO_RS07990

12. D-glyceraldehyde-3-phosphate aldose-ketose-isomerase, EC 5.3.1.1
   Glyceraldehyde3-phosphate <=> Glycerone-phosphate  (cytosol)
   Genes: NIASO_RS05665

13. glycogen synthase (ADPGlc), EC 2.4.1.21
   ADPglucose + glycogen(n-1) <=> ADP + Glycogen  (cytosol)
   Genes: NIASO_RS08090

14. Ethanol:NAD+ oxidoreductase, EC 1.1.1.1, 1.1.1.71
   NAD + Ethanol <=> NADH + H+ + Acetaldehyde  (cytosol)
   Genes: NIASO_RS02545 and NIASO_RS14640 and NIASO_RS02020

15. Acetaldehyde:NAD+ oxidoreductase, EC 1.2.1.3, 1.2.1.5
   H2O + NAD + Acetaldehyde => NADH + Acetate + 2 H+  (cytosol)
   Genes: NIASO_RS18515 and NIASO_RS16975

16. Acetate:CoA ligase (AMP-forming), EC 6.2.1.1
   ATP + CoA + Acetate <=> PPi + AMP + Acetyl-CoA + H+  (cytosol)
   Genes: NIASO_RS09245

17. alpha-D-Glucose 1-phosphate 1,6-phosphomutase, EC 5.4.2.2, 5.4.2.5
   Glucose-1-phosphate <=> D-glucose-6-phosphate  (cytosol)
   Genes: NIASO_RS07060

18. alpha-D-Glucose 6-phosphate ketol-isomerase, EC 5.1.3.15, 5.3.1.9
   D-glucose-6-phosphate <=> beta-D-Glucose 6-phosphate  (cytosol)
   Genes: NIASO_RS05020

19. beta-D-Glucose 6-phosphate ketol-isomerase, EC 5.3.1.9
   beta-D-Glucose 6-phosphate <=> D-fructose-6-phosphate  (cytosol)
   Genes: NIASO_RS05020

20. ATP:beta-D-glucose 6-phosphotransferase, EC 2.7.1.1, 2.7.1.2
   ATP + beta-D-Glucose <=> ADP + H+ + beta-D-Glucose 6-phosphate  (cytosol)
   Genes: NIASO_RS14540 and NIASO_RS15450 and NIASO_RS14575 and NIASO_RS08100 and NIASO_RS15155

21. D-glucose 1-epimerase, EC 5.1.3.3
   D-Glucose <=> beta-D-Glucose  (cytosol)
   Genes: NIASO_RS04410 and NIASO_RS05945

Genes: NIASO_RS07225, NIASO_RS04355, NIASO_RS04150, NIASO_RS04900, NIASO_RS09515, NIASO_RS18515, NIASO_RS16975, NIASO_RS05020, NIASO_RS18720, NIASO_RS05665, NIASO_RS08090, NIASO_RS07990, NIASO_RS14540, NIASO_RS15450, NIASO_RS14575, NIASO_RS08100, NIASO_RS15155, NIASO_RS09510, NIASO_RS17945, NIASO_RS03715, NIASO_RS02545, NIASO_RS14640, NIASO_RS02020, NIASO_RS18050, NIASO_RS18040, NIASO_RS10600, NIASO_RS09245, NIASO_RS07060, NIASO_RS04410, NIASO_RS05945

Subsystem: Glycolysis / Gluconeogenesis